1349827.3 (emmamglass/reconstructor): Thiamine metabolism
Organism: Campylobacter jejuni subsp. jejuni M129
8 reactions and 10 genes.
The model file names no subsystems; reactions are grouped by the subsystem or pathway that their identifiers have in BiGG, VMH, KEGG or MetaCyc, so a group may be only a fragment of its pathway.
Gene identifiers with a prefix, such as cjj:CJJ81176_0343, appear to be sequence matches in KEGG and can belong to other species.

reaction | equation | compartment | EC | gene rule | PMID
rxn27845_c: 1-Deoxy-D-Xylulose-5-Phosphate Synthase | Pyruvate + H+ + Glyceraldehyde3-phosphate → 1-deoxy-D-xylulose5-phosphate + CO2 | cytosol | 2.2.1.7 | cjj:CJJ81176_0343 | -
rxn32104_c: Thiamin Hydrolase | Toxopyrimidine + 4-Methyl-5--2-hydroxyethyl-thiazole → Thiamin + H2O | cytosol | 3.5.99.2 | cjq:UC78_0424 or cjl:PJ17_02170 | -
rxn28046_c: Hydroxymethylpyrimidine Kinase (Phosphorylating) | ATP + Toxopyrimidine ⇌ ADP + H+ + 4-Amino-5-phosphomethyl-2-methylpyrimidine | cytosol | 2.7.1.49 | cjl:PJ17_05555 | -
rxn28109_c: Hydroxymethylpyrimidine Phosphokinase | 4-Amino-5-phosphomethyl-2-methylpyrimidine + ATP ⇌ ADP + 4-Amino-2-methyl-5-diphosphomethylpyrimidine | cytosol | 2.7.4.7 | cjl:PJ17_05555 | -
rxn29006_c: Tmp-Ppase | 4-Methyl-5--2-phosphoethyl-thiazole + 4-Amino-2-methyl-5-diphosphomethylpyrimidine + H+ ⇌ PPi + Thiamine phosphate | cytosol | 2.5.1.3 | cji:CJSA_1023 or cje:Cj1043c | -
rxn38718_c: ATP:thiamin-phosphate phosphotransferase | ATP + Thiamine phosphate → ADP + TPP | cytosol | 2.7.4.16 | cjs:CJS3_1539 or fin:KQS_13370 | -
rxn31790_c: Thiamin Diphosphate Phosphohydrolase | H2O + TPP ⇌ Phosphate + H+ + Thiamine phosphate | cytosol | 3.6.1.15 | psuu:Psuf_007680 | -
rxn33098_c: Rxnqt-4191.D | H2O + Thiamine phosphate → Phosphate + H+ + Thiamin | cytosol | 3.1.3.-, 3.1.3.100, 3.1.3.2 | llm:llmg_1854 or psuu:Psuf_007680 | -